Phenylalanine metabolism in Streptococcus dysgalactiae subsp equisimilis GGS 124
Subsystem of AGORA2 Streptococcus dysgalactiae subsp equisimilis GGS 124, a genome-scale metabolic model of Streptococcus dysgalactiae subsp equisimilis GGS 124, version 2.01. It holds 13 reactions and 17 genes.

reaction | equation | compartment | EC | gene rule | PMID
DDPA: 3-deoxy-D-arabino-heptulosonate 7-phosphate synthetase | D-Erythrose 4-phosphate + Water + Phosphoenolpyruvate -> 2-Dehydro-3-deoxy-D-arabino-heptonate 7-phosphate + hydrogenphosphate | cytosol | 4.1.2.15 | SDEG_RS07695 and unknown genes | -
DHQS: 3-dehydroquinate synthase | 2-Dehydro-3-deoxy-D-arabino-heptonate 7-phosphate -> 3-Dehydroquinate + hydrogenphosphate | cytosol | 4.2.3.4 | SDEG_RS07700 or WP_041789088.1 | -
DHQTi: 3-dehydroquinate dehydratase, irreversible | 3-Dehydroquinate -> 3-Dehydroshikimate + Water | cytosol | 4.2.1.10 | SDEG_RS03845 | -
SHK3Dr: shikimate dehydrogenase | 3-Dehydroshikimate + proton + Nicotinamide adenine dinucleotide phosphate - reduced <-> Nicotinamide adenine dinucleotide phosphate + Shikimate | cytosol | 1.1.1.25 | SDEG_RS07720 or I6H74_RS04415 [WP_003056426.1] | -
SHKK: shikimate kinase | ATP + Shikimate -> ADP + proton + Shikimate 5-phosphate | cytosol | 2.7.1.71 | 486410.3.1328_1.peg | -
PSCVT: 3-phosphoshikimate 1-carboxyvinyltransferase | Phosphoenolpyruvate + Shikimate 5-phosphate <-> 5-O-(1-Carboxyvinyl)-3-phosphoshikimate + hydrogenphosphate | cytosol | 2.5.1.19 | 486410.3.1329_6.peg | -
CHORS: chorismate synthase | 5-O-(1-Carboxyvinyl)-3-phosphoshikimate -> chorismate + hydrogenphosphate | cytosol | 4.2.3.5 | 486410.3.748_9.peg | -
CHORM: chorismate mutase | chorismate -> Prephenate | cytosol | 5.4.99.5 | 486410.3.664_10.peg | -
LARGNAT: L-arogenate:2-oxoglutarate aminotransferase | L-Arogenate + Oxaloacetate <-> L-aspartate + Prephenate | cytosol | 2.6.1.57 | 486410.3.634_21.peg or 486410.3.715_21.peg | -
DHPHEOGAT: 3,4-Dihydroxy-L-phenylalanine:2-oxoglutarate aminotransferase | 2 L-dopa + 2 2-Oxoglutarate <-> 2 3-(4-hydroxyphenyl)pyruvate + 2 L-glutamate + O2 | cytosol | - | WP_012766619.1 | -
PHETA1: Phenylalanine Transaminase | 2-Oxoglutarate + L-phenylalanine <-> L-glutamate + keto-phenylpyruvate | cytosol | 2.6.1.1, 2.6.1.42, 2.6.1.5, 2.6.1.57, 2.6.1.58, 2.6.1.9 | 486410.3.634_21.peg or 486410.3.715_21.peg | -
PHYCBOXL: L-Phenylalanine Carboxy-Lyase | proton + L-phenylalanine -> Carbon dioxide + 2-phenylethanamine | cytosol | 4.1.1.28, 4.1.1.53 | WP_041788880.1 or SDEG_RS03090 | -
PhAL: L-Phenylalanine ammonia-lyase | L-phenylalanine <-> trans-Cinnamate + Ammonium | cytosol | - | SDEG_RS10010 or WP_012767630.1 | -